One subsystem of iCTH664 (maranasgroup/iCTH669), a genome-scale metabolic model of an organism or community that the file does not name: 11 reactions and 7 genes.
The model file names no subsystems; reactions are grouped by the subsystem or pathway that their identifiers have in BiGG, VMH, KEGG or MetaCyc, so a group may be only a fragment of its pathway.

1. 3-hydroxyacyl-CoA dehydratase (3-hydroxydodecanoyl-CoA), EC 4.2.1.17, 4.2.1.74
   S 3 Hydroxydodecanoyl CoA c <=> H2O_c + 2E Dodecenoyl CoA c  (cytosol)
   Genes: GenBank_Enoyl__CoA_hydratase/isomerase_Clo1313_2312

2. Acetyl-CoA carboxylase, EC 6.4.1.2
   Acetyl CoA c + ATP_c + CO2_c + H2O_c => ADP_c + 2 H plus c + Malonyl CoA c + Phosphate_c  (cytosol)
   Genes: GenBank_carboxyl_transferase_Clo1313_1526

3. 3-hydroxyacyl-CoA dehydratase (3-hydroxybutanoyl-CoA), EC 4.2.1.17, 4.2.1.55
   Crotonyl CoA c + H2O_c + H plus c <=> 3 Hydroxybutanoyl CoA c  (cytosol)
   Genes: GenBank_Enoyl__CoA_hydratase/isomerase_Clo1313_2312

4. Beta-ketoacyl-ACP synthase, EC 2.3.1.41, 2.3.1.85, 2.3.1.86, 2.3.1.179
   Acetyl ACP c + H plus c + Malonyl acyl carrierprotein c => acyl carrier protein (ACP) + Acetoacetyl ACP c + CO2_c  (cytosol)
   Genes: GenBank_3__oxoacyl__acyl__carrier__protein_synthase_2_Clo1313_1285 or GenBank_3__oxoacyl__acyl__carrier__protein_synthase_III_Clo1313_1281 or GenBank_Beta__ketoacyl__acyl__carrier__protein_synthase_I_Clo1313_2100 or GenBank_Beta__ketoacyl__acyl__carrier__protein_synthase_I_Clo1313_2102

5. Acetyl-CoA ACP transacylase, EC 2.3.1.38, 2.3.1.85, 2.3.1.86, 2.3.1.180
   acyl carrier protein (ACP) + Acetyl CoA c => Acetyl ACP c + CoA_c  (cytosol)
   Genes: GenBank_3__oxoacyl__acyl__carrier__protein_synthase_III_Clo1313_1281 or GenBank_Beta__ketoacyl__acyl__carrier__protein_synthase_I_Clo1313_2100 or GenBank_Beta__ketoacyl__acyl__carrier__protein_synthase_I_Clo1313_2102

6. Malonyl-CoA-ACP transacylase, EC 2.3.1.39, 2.3.1.85, 2.3.1.86
   acyl carrier protein (ACP) + Malonyl CoA c => CoA_c + Malonyl acyl carrierprotein c  (cytosol)
   Genes: GenBank_malonyl_CoA__acyl_carrier_protein_transacylase_Clo1313_1282

7. 3 hydroxyacyl CoA dehydratase  3 hydroxyhexadecanoyl CoA, EC 4.2.1.17, 4.2.1.74
   S 3 Hydroxyhexadecanoyl CoA c <=> H2O_c + 2E Hexadecenoyl CoA c  (cytosol)
   Genes: GenBank_Enoyl__CoA_hydratase/isomerase_Clo1313_2312

8. 3-hydroxyacyl-CoA dehydratase (3-hydroxytetradecanoyl-CoA), EC 4.2.1.17, 4.2.1.74
   S 3 Hydroxytetradecanoyl CoA c <=> H2O_c + 2E Tetradecenoyl CoA c  (cytosol)
   Genes: GenBank_Enoyl__CoA_hydratase/isomerase_Clo1313_2312

9. 3 hydroxyacyl CoA dehydratase  3 hydroxydecanoyl CoA, EC 4.2.1.17, 4.2.1.74
   S Hydroxydecanoyl CoA c <=> 2E Decenoyl CoA c + H2O_c  (cytosol)
   Genes: GenBank_Enoyl__CoA_hydratase/isomerase_Clo1313_2312

10. 3-hydroxyacyl-CoA dehydratase (3-hydroxyoctanoyl-CoA), EC 4.2.1.17, 4.2.1.74
   S Hydroxyoctanoyl CoA c <=> H2O_c + 2E Octenoyl CoA c  (cytosol)
   Genes: GenBank_Enoyl__CoA_hydratase/isomerase_Clo1313_2312

11. 3-hydroxyacyl-CoA dehydratase (3-hydroxyhexanoyl-CoA), EC 4.2.1.17, 4.2.1.74
   S Hydroxyhexanoyl CoA c <=> H2O_c + 2E Hexenoyl CoA c  (cytosol)
   Genes: GenBank_Enoyl__CoA_hydratase/isomerase_Clo1313_2312

Genes: GenBank_carboxyl_transferase_Clo1313_1526, GenBank_3__oxoacyl__acyl__carrier__protein_synthase_III_Clo1313_1281, GenBank_Beta__ketoacyl__acyl__carrier__protein_synthase_I_Clo1313_2100, GenBank_Beta__ketoacyl__acyl__carrier__protein_synthase_I_Clo1313_2102, GenBank_malonyl_CoA__acyl_carrier_protein_transacylase_Clo1313_1282, GenBank_Enoyl__CoA_hydratase/isomerase_Clo1313_2312, GenBank_3__oxoacyl__acyl__carrier__protein_synthase_2_Clo1313_1285

Subsystem: Membrane Lipid Metabolism